Reactions with no subsystem in Escherichia coli str. K-12 substr. MG1655 (part 130 of 165)
Subsystem of Merged_Matrix_Aarash_Sampling (opencobra/cobratoolbox), a genome-scale metabolic model of Escherichia coli str. K-12 substr. MG1655. It holds 21493 reactions and 207 genes.

reaction | equation | compartment | EC | gene rule | PMID
b2913_mRNA_degr2 | b2913_mRNA_2_degr + 1232 H2O → Orn_dim_inact + 300 AMP C10H12N5O7P + ATP C10H12N5O13P3 + 309 CMP C9H12N3O8P + degradosome_inact + 344 GMP C10H12N5O8P + 1232 H+ + 279 UMP C9H11N2O9P | several | - | - | -
b2914_mRNA_degr1 | Orn_dim + 165 ATP C10H12N5O13P3 + b2914_mRNA_2 + degradosome + 165 H2O ⇌ 165 ADP C10H12N5O10P2 + b2914_mRNA_2_degr + 165 H+ + 165 Phosphate | several | - | - | -
b2914_mRNA_degr2 | b2914_mRNA_2_degr + 659 H2O → Orn_dim_inact + 165 AMP C10H12N5O7P + ATP C10H12N5O13P3 + 155 CMP C9H12N3O8P + degradosome_inact + 187 GMP C10H12N5O8P + 659 H+ + 152 UMP C9H11N2O9P | several | - | - | -
b2925_fold_KJE_2 | GrpE_dim + b2925_m_DnaKJ_complex + H2O → DnaJ_dim_inact + FbaA_DnaK_GrpE_complex + ADP C10H12N5O10P2 + H+ + Phosphate | several | - | - | -
b2925_fold_KJE_3 | FbaA_DnaK_GrpE_complex + ATP C10H12N5O13P3 → DnaK_mono.ATP_inact + FbaA_mono + GrpE_dim_inact | several | - | - | -
b2925_mRNA_degr1 | Orn_dim + 270 ATP C10H12N5O13P3 + b2925_mRNA_2 + degradosome + 270 H2O ⇌ 270 ADP C10H12N5O10P2 + b2925_mRNA_2_degr + 270 H+ + 270 Phosphate | several | - | - | -
b2925_mRNA_degr2 | b2925_mRNA_2_degr + 1079 H2O → Orn_dim_inact + 285 AMP C10H12N5O7P + 281 CMP C9H12N3O8P + degradosome_inact + 271 GMP C10H12N5O8P + 1079 H+ + 243 UMP C9H11N2O9P | several | - | - | -
b2926_fold_KJE_2 | GrpE_dim + b2926_m_DnaKJ_complex + H2O → DnaJ_dim_inact + Pgk_DnaK_GrpE_complex + ADP C10H12N5O10P2 + H+ + Phosphate | several | - | - | -
b2926_fold_KJE_3 | Pgk_DnaK_GrpE_complex + ATP C10H12N5O13P3 → DnaK_mono.ATP_inact + GrpE_dim_inact + Pgk_mono | several | - | - | -
b2926_mRNA_degr1 | Orn_dim + 291 ATP C10H12N5O13P3 + b2926_mRNA_2 + degradosome + 291 H2O ⇌ 291 ADP C10H12N5O10P2 + b2926_mRNA_2_degr + 291 H+ + 291 Phosphate | several | - | - | -
b2926_mRNA_degr2 | b2926_mRNA_2_degr + 1163 H2O → Orn_dim_inact + 286 AMP C10H12N5O7P + 300 CMP C9H12N3O8P + degradosome_inact + 309 GMP C10H12N5O8P + 1163 H+ + 269 UMP C9H11N2O9P | several | - | - | -
b2927_mRNA_degr1 | Orn_dim + 255 ATP C10H12N5O13P3 + b2927_mRNA_2 + degradosome + 255 H2O ⇌ 255 ADP C10H12N5O10P2 + b2927_mRNA_2_degr + 255 H+ + 255 Phosphate | several | - | - | -
b2927_mRNA_degr2 | b2927_mRNA_2_degr + 1019 H2O → Orn_dim_inact + 242 AMP C10H12N5O7P + ATP C10H12N5O13P3 + 260 CMP C9H12N3O8P + degradosome_inact + 265 GMP C10H12N5O8P + 1019 H+ + 252 UMP C9H11N2O9P | several | - | - | -
b2935_fold_KJE_2 | GrpE_dim + b2935_m_DnaKJ_complex + H2O → DnaJ_dim_inact + TktA_DnaK_GrpE_complex + ADP C10H12N5O10P2 + H+ + Phosphate | several | - | - | -
b2935_fold_KJE_3 | TktA_DnaK_GrpE_complex + ATP C10H12N5O13P3 → DnaK_mono.ATP_inact + GrpE_dim_inact + TktA_mono | several | - | - | -
b2935_mRNA_degr1 | Orn_dim + 498 ATP C10H12N5O13P3 + b2935_mRNA_2 + degradosome + 498 H2O ⇌ 498 ADP C10H12N5O10P2 + b2935_mRNA_2_degr + 498 H+ + 498 Phosphate | several | - | - | -
b2935_mRNA_degr2 | b2935_mRNA_2_degr + 1991 H2O → Orn_dim_inact + 453 AMP C10H12N5O7P + ATP C10H12N5O13P3 + 557 CMP C9H12N3O8P + degradosome_inact + 553 GMP C10H12N5O8P + 1991 H+ + 428 UMP C9H11N2O9P | several | - | - | -
b2946_CONV2 | b2946_mRNA_2 → b2946_mRNA_1 | several | - | - | -
b2946_mRNA_degr1 | Orn_dim + 183 ATP C10H12N5O13P3 + b2946_mRNA_2 + degradosome + 183 H2O ⇌ 183 ADP C10H12N5O10P2 + b2946_mRNA_2_degr + 183 H+ + 183 Phosphate | several | - | - | -
b2946_mRNA_degr2 | b2946_mRNA_2_degr + 731 H2O → Orn_dim_inact + 175 AMP C10H12N5O7P + ATP C10H12N5O13P3 + 188 CMP C9H12N3O8P + degradosome_inact + 201 GMP C10H12N5O8P + 731 H+ + 167 UMP C9H11N2O9P | several | - | - | -
b2947_CONV2 | b2947_mRNA_2 → b2947_mRNA_1 | several | - | - | -
b2947_mRNA_degr1 | Orn_dim + 237 ATP C10H12N5O13P3 + b2947_mRNA_2 + degradosome + 237 H2O ⇌ 237 ADP C10H12N5O10P2 + b2947_mRNA_2_degr + 237 H+ + 237 Phosphate | several | - | - | -
b2947_mRNA_degr2 | b2947_mRNA_2_degr + 950 H2O → Orn_dim_inact + 238 AMP C10H12N5O7P + 239 CMP C9H12N3O8P + degradosome_inact + 269 GMP C10H12N5O8P + 950 H+ + 205 UMP C9H11N2O9P | several | - | - | -
b2959_CONV2 | b2959_mRNA_2 → b2959_mRNA_1 | several | - | - | -
b2959_mRNA_degr1 | Orn_dim + 81 ATP C10H12N5O13P3 + b2959_mRNA_2 + degradosome + 81 H2O ⇌ 81 ADP C10H12N5O10P2 + b2959_mRNA_2_degr + 81 H+ + 81 Phosphate | several | - | - | -
b2959_mRNA_degr2 | b2959_mRNA_2_degr + 325 H2O → Orn_dim_inact + 95 AMP C10H12N5O7P + 65 CMP C9H12N3O8P + degradosome_inact + 94 GMP C10H12N5O8P + 325 H+ + 72 UMP C9H11N2O9P | several | - | - | -
b2960_CONV2 | b2960_mRNA_2 → b2960_mRNA_1 | several | - | - | -
b2960_mRNA_degr1 | Orn_dim + 180 ATP C10H12N5O13P3 + b2960_mRNA_2 + degradosome + 180 H2O ⇌ 180 ADP C10H12N5O10P2 + b2960_mRNA_2_degr + 180 H+ + 180 Phosphate | several | - | - | -
b2960_mRNA_degr2 | b2960_mRNA_2_degr + 719 H2O → Orn_dim_inact + 166 AMP C10H12N5O7P + ATP C10H12N5O13P3 + 166 CMP C9H12N3O8P + degradosome_inact + 213 GMP C10H12N5O8P + 719 H+ + 174 UMP C9H11N2O9P | several | - | - | -
b2975_mRNA_degr1 | Orn_dim + 420 ATP C10H12N5O13P3 + b2975_mRNA_2 + degradosome + 420 H2O ⇌ 420 ADP C10H12N5O10P2 + b2975_mRNA_2_degr + 420 H+ + 420 Phosphate | several | - | - | -
b2975_mRNA_degr2 | b2975_mRNA_2_degr + 1682 H2O → Orn_dim_inact + 317 AMP C10H12N5O7P + 429 CMP C9H12N3O8P + degradosome_inact + 471 GMP C10H12N5O8P + 1682 H+ + 466 UMP C9H11N2O9P | several | - | - | -
b2976_mRNA_degr1 | Orn_dim + 543 ATP C10H12N5O13P3 + b2976_mRNA_2 + degradosome + 543 H2O ⇌ 543 ADP C10H12N5O10P2 + b2976_mRNA_2_degr + 543 H+ + 543 Phosphate | several | - | - | -
b2976_mRNA_degr2 | b2976_mRNA_2_degr + 2171 H2O → Orn_dim_inact + 545 AMP C10H12N5O7P + 541 CMP C9H12N3O8P + degradosome_inact + 620 GMP C10H12N5O8P + 2171 H+ + 466 UMP C9H11N2O9P | several | - | - | -
b2977_mRNA_degr1 | Orn_dim + 101 ATP C10H12N5O13P3 + b2977_mRNA_2 + degradosome + 101 H2O ⇌ 101 ADP C10H12N5O10P2 + b2977_mRNA_2_degr + 101 H+ + 101 Phosphate | several | - | - | -
b2977_mRNA_degr2 | b2977_mRNA_2_degr + 404 H2O → Orn_dim_inact + 94 AMP C10H12N5O7P + 88 CMP C9H12N3O8P + degradosome_inact + 133 GMP C10H12N5O8P + 404 H+ + 90 UMP C9H11N2O9P | several | - | - | -
b2979_mRNA_degr1 | Orn_dim + 375 ATP C10H12N5O13P3 + b2979_mRNA_2 + degradosome + 375 H2O ⇌ 375 ADP C10H12N5O10P2 + b2979_mRNA_2_degr + 375 H+ + 375 Phosphate | several | - | - | -
b2979_mRNA_degr2 | b2979_mRNA_2_degr + 1499 H2O → Orn_dim_inact + 308 AMP C10H12N5O7P + ATP C10H12N5O13P3 + 404 CMP C9H12N3O8P + degradosome_inact + 446 GMP C10H12N5O8P + 1499 H+ + 341 UMP C9H11N2O9P | several | - | - | -
b3008_mRNA_degr1 | Orn_dim + 297 ATP C10H12N5O13P3 + b3008_mRNA_2 + degradosome + 297 H2O ⇌ 297 ADP C10H12N5O10P2 + b3008_mRNA_2_degr + 297 H+ + 297 Phosphate | several | - | - | -
b3008_mRNA_degr2 | b3008_mRNA_2_degr + 1187 H2O → Orn_dim_inact + 290 AMP C10H12N5O7P + ATP C10H12N5O13P3 + 287 CMP C9H12N3O8P + degradosome_inact + 319 GMP C10H12N5O8P + 1187 H+ + 291 UMP C9H11N2O9P | several | - | - | -
b3065_CONV2 | b3065_mRNA_2 → b3065_mRNA_1 | several | - | - | -
b3065_mRNA_degr1 | Orn_dim + 54 ATP C10H12N5O13P3 + b3065_mRNA_2 + degradosome + 54 H2O ⇌ 54 ADP C10H12N5O10P2 + b3065_mRNA_2_degr + 54 H+ + 54 Phosphate | several | - | - | -
b3065_mRNA_degr2 | b3065_mRNA_2_degr + 215 H2O → Orn_dim_inact + 58 AMP C10H12N5O7P + ATP C10H12N5O13P3 + 55 CMP C9H12N3O8P + degradosome_inact + 57 GMP C10H12N5O8P + 215 H+ + 45 UMP C9H11N2O9P | several | - | - | -
b3066_CONV2 | b3066_mRNA_2 → b3066_mRNA_1 | several | - | - | -
b3066_mRNA_degr1 | Orn_dim + 436 ATP C10H12N5O13P3 + b3066_mRNA_2 + degradosome + 436 H2O ⇌ 436 ADP C10H12N5O10P2 + b3066_mRNA_2_degr + 436 H+ + 436 Phosphate | several | - | - | -
b3066_mRNA_degr2 | b3066_mRNA_2_degr + 1745 H2O → Orn_dim_inact + 439 AMP C10H12N5O7P + 449 CMP C9H12N3O8P + degradosome_inact + 464 GMP C10H12N5O8P + 1745 H+ + 394 UMP C9H11N2O9P | several | - | - | -
b3067_CONV2 | b3067_mRNA_2 → b3067_mRNA_1 | several | - | - | -
b3067_fold_KJE_2 | GrpE_dim + b3067_m_DnaKJ_complex + H2O → DnaJ_dim_inact + RpoD_DnaK_GrpE_complex + ADP C10H12N5O10P2 + H+ + Phosphate | several | - | - | -
b3067_fold_KJE_3 | RpoD_DnaK_GrpE_complex + ATP C10H12N5O13P3 → DnaK_mono.ATP_inact + GrpE_dim_inact + RpoD_mono | several | - | - | -
b3067_mRNA_degr1 | Orn_dim + 460 ATP C10H12N5O13P3 + b3067_mRNA_2 + degradosome + 460 H2O ⇌ 460 ADP C10H12N5O10P2 + b3067_mRNA_2_degr + 460 H+ + 460 Phosphate | several | - | - | -
b3067_mRNA_degr2 | b3067_mRNA_2_degr + 1841 H2O → Orn_dim_inact + 501 AMP C10H12N5O7P + ATP C10H12N5O13P3 + 477 CMP C9H12N3O8P + degradosome_inact + 499 GMP C10H12N5O8P + 1841 H+ + 364 UMP C9H11N2O9P | several | - | - | -
b3113_mRNA_degr1 | Orn_dim + 97 ATP C10H12N5O13P3 + b3113_mRNA_2 + degradosome + 97 H2O ⇌ 97 ADP C10H12N5O10P2 + b3113_mRNA_2_degr + 97 H+ + 97 Phosphate | several | - | - | -
b3113_mRNA_degr2 | b3113_mRNA_2_degr + 389 H2O → Orn_dim_inact + 97 AMP C10H12N5O7P + 96 CMP C9H12N3O8P + degradosome_inact + 109 GMP C10H12N5O8P + 389 H+ + 88 UMP C9H11N2O9P | several | - | - | -
b3114_mRNA_degr1 | Orn_dim + 573 ATP C10H12N5O13P3 + b3114_mRNA_2 + degradosome + 573 H2O ⇌ 573 ADP C10H12N5O10P2 + b3114_mRNA_2_degr + 573 H+ + 573 Phosphate | several | - | - | -
b3114_mRNA_degr2 | b3114_mRNA_2_degr + 2294 H2O → Orn_dim_inact + 567 AMP C10H12N5O7P + 605 CMP C9H12N3O8P + degradosome_inact + 614 GMP C10H12N5O8P + 2294 H+ + 509 UMP C9H11N2O9P | several | - | - | -
b3115_mRNA_degr1 | Orn_dim + 305 ATP C10H12N5O13P3 + b3115_mRNA_2 + degradosome + 305 H2O ⇌ 305 ADP C10H12N5O10P2 + b3115_mRNA_2_degr + 305 H+ + 305 Phosphate | several | - | - | -
b3115_mRNA_degr2 | b3115_mRNA_2_degr + 1220 H2O → Orn_dim_inact + 301 AMP C10H12N5O7P + 268 CMP C9H12N3O8P + degradosome_inact + 320 GMP C10H12N5O8P + 1220 H+ + 332 UMP C9H11N2O9P | several | - | - | -
b3116_mRNA_degr1 | Orn_dim + 333 ATP C10H12N5O13P3 + b3116_mRNA_2 + degradosome + 333 H2O ⇌ 333 ADP C10H12N5O10P2 + b3116_mRNA_2_degr + 333 H+ + 333 Phosphate | several | - | - | -
b3116_mRNA_degr2 | b3116_mRNA_2_degr + 1331 H2O → Orn_dim_inact + 266 AMP C10H12N5O7P + 337 CMP C9H12N3O8P + degradosome_inact + 327 GMP C10H12N5O8P + 1331 H+ + 402 UMP C9H11N2O9P | several | - | - | -
b3117_mRNA_degr1 | Orn_dim + 247 ATP C10H12N5O13P3 + b3117_mRNA_2 + degradosome + 247 H2O ⇌ 247 ADP C10H12N5O10P2 + b3117_mRNA_2_degr + 247 H+ + 247 Phosphate | several | - | - | -
b3117_mRNA_degr2 | b3117_mRNA_2_degr + 989 H2O → Orn_dim_inact + 271 AMP C10H12N5O7P + 214 CMP C9H12N3O8P + degradosome_inact + 245 GMP C10H12N5O8P + 989 H+ + 260 UMP C9H11N2O9P | several | - | - | -
b3118_mRNA_degr1 | Orn_dim + 234 ATP C10H12N5O13P3 + b3118_mRNA_2 + degradosome + 234 H2O ⇌ 234 ADP C10H12N5O10P2 + b3118_mRNA_2_degr + 234 H+ + 234 Phosphate | several | - | - | -
b3118_mRNA_degr2 | b3118_mRNA_2_degr + 938 H2O → Orn_dim_inact + 262 AMP C10H12N5O7P + ATP C10H12N5O13P3 + 176 CMP C9H12N3O8P + degradosome_inact + 220 GMP C10H12N5O8P + 938 H+ + 280 UMP C9H11N2O9P | several | - | - | -
b3124_CONV2 | b3124_mRNA_2 → b3124_mRNA_1 | several | - | - | -
b3124_mRNA_degr1 | Orn_dim + 306 ATP C10H12N5O13P3 + b3124_mRNA_2 + degradosome + 306 H2O ⇌ 306 ADP C10H12N5O10P2 + b3124_mRNA_2_degr + 306 H+ + 306 Phosphate | several | - | - | -
b3124_mRNA_degr2 | b3124_mRNA_2_degr + 1226 H2O → Orn_dim_inact + 294 AMP C10H12N5O7P + 275 CMP C9H12N3O8P + degradosome_inact + 386 GMP C10H12N5O8P + 1226 H+ + 272 UMP C9H11N2O9P | several | - | - | -
b3125_CONV2 | b3125_mRNA_2 → b3125_mRNA_1 | several | - | - | -
b3125_mRNA_degr1 | Orn_dim + 222 ATP C10H12N5O13P3 + b3125_mRNA_2 + degradosome + 222 H2O ⇌ 222 ADP C10H12N5O10P2 + b3125_mRNA_2_degr + 222 H+ + 222 Phosphate | several | - | - | -
b3125_mRNA_degr2 | b3125_mRNA_2_degr + 890 H2O → Orn_dim_inact + 224 AMP C10H12N5O7P + 198 CMP C9H12N3O8P + degradosome_inact + 273 GMP C10H12N5O8P + 890 H+ + 196 UMP C9H11N2O9P | several | - | - | -
b3126_CONV2 | b3126_mRNA_2 → b3126_mRNA_1 | several | - | - | -
b3126_mRNA_degr1 | Orn_dim + 192 ATP C10H12N5O13P3 + b3126_mRNA_2 + degradosome + 192 H2O ⇌ 192 ADP C10H12N5O10P2 + b3126_mRNA_2_degr + 192 H+ + 192 Phosphate | several | - | - | -
b3126_mRNA_degr2 | b3126_mRNA_2_degr + 770 H2O → Orn_dim_inact + 183 AMP C10H12N5O7P + 206 CMP C9H12N3O8P + degradosome_inact + 202 GMP C10H12N5O8P + 770 H+ + 180 UMP C9H11N2O9P | several | - | - | -
b3127_CONV2 | b3127_mRNA_2 → b3127_mRNA_1 | several | - | - | -
b3127_mRNA_degr1 | Orn_dim + 333 ATP C10H12N5O13P3 + b3127_mRNA_2 + degradosome + 333 H2O ⇌ 333 ADP C10H12N5O10P2 + b3127_mRNA_2_degr + 333 H+ + 333 Phosphate | several | - | - | -
b3127_mRNA_degr2 | b3127_mRNA_2_degr + 1334 H2O → Orn_dim_inact + 264 AMP C10H12N5O7P + ATP C10H12N5O13P3 + 333 CMP C9H12N3O8P + degradosome_inact + 352 GMP C10H12N5O8P + 1334 H+ + 385 UMP C9H11N2O9P | several | - | - | -
b3164_CONV2 | b3164_mRNA_2 → b3164_mRNA_1 | several | - | - | -
b3164_fold_KJE_2 | GrpE_dim + b3164_m_DnaKJ_complex + H2O → DnaJ_dim_inact + Pnp_DnaK_GrpE_complex + ADP C10H12N5O10P2 + H+ + Phosphate | several | - | - | -
b3164_fold_KJE_3 | Pnp_DnaK_GrpE_complex + ATP C10H12N5O13P3 → DnaK_mono.ATP_inact + GrpE_dim_inact + Pnp_mono | several | - | - | -
b3164_mRNA_degr1 | Orn_dim + 551 ATP C10H12N5O13P3 + b3164_mRNA_2 + degradosome + 551 H2O ⇌ 551 ADP C10H12N5O10P2 + b3164_mRNA_2_degr + 551 H+ + 551 Phosphate | several | - | - | -
b3164_mRNA_degr2 | b3164_mRNA_2_degr + 2204 H2O → Orn_dim_inact + 531 AMP C10H12N5O7P + 559 CMP C9H12N3O8P + degradosome_inact + 625 GMP C10H12N5O8P + 2204 H+ + 490 UMP C9H11N2O9P | several | - | - | -
b3165_CONV2 | b3165_mRNA_2 → b3165_mRNA_1 | several | - | - | -
b3165_mRNA_degr1 | Orn_dim + 67 ATP C10H12N5O13P3 + b3165_mRNA_2 + degradosome + 67 H2O ⇌ 67 ADP C10H12N5O10P2 + b3165_mRNA_2_degr + 67 H+ + 67 Phosphate | several | - | - | -
b3165_mRNA_degr2 | b3165_mRNA_2_degr + 269 H2O → Orn_dim_inact + 71 AMP C10H12N5O7P + 76 CMP C9H12N3O8P + degradosome_inact + 64 GMP C10H12N5O8P + 269 H+ + 59 UMP C9H11N2O9P | several | - | - | -
b3166_CONV2 | b3166_mRNA_2 → b3166_mRNA_1 | several | - | - | -
b3166_mRNA_degr1 | Orn_dim + 236 ATP C10H12N5O13P3 + b3166_mRNA_2 + degradosome + 236 H2O ⇌ 236 ADP C10H12N5O10P2 + b3166_mRNA_2_degr + 236 H+ + 236 Phosphate | several | - | - | -
b3166_mRNA_degr2 | b3166_mRNA_2_degr + 943 H2O → Orn_dim_inact + 220 AMP C10H12N5O7P + 231 CMP C9H12N3O8P + degradosome_inact + 265 GMP C10H12N5O8P + 943 H+ + 228 UMP C9H11N2O9P | several | - | - | -
b3167_CONV2 | b3167_mRNA_2 → b3167_mRNA_1 | several | - | - | -
b3167_mRNA_degr1 | Orn_dim + 100 ATP C10H12N5O13P3 + b3167_mRNA_2 + degradosome + 100 H2O ⇌ 100 ADP C10H12N5O10P2 + b3167_mRNA_2_degr + 100 H+ + 100 Phosphate | several | - | - | -
b3167_mRNA_degr2 | b3167_mRNA_2_degr + 401 H2O → Orn_dim_inact + 107 AMP C10H12N5O7P + 100 CMP C9H12N3O8P + degradosome_inact + 113 GMP C10H12N5O8P + 401 H+ + 82 UMP C9H11N2O9P | several | - | - | -
b3168_CONV2 | b3168_mRNA_2 → b3168_mRNA_1 | several | - | - | -
b3168_fold_KJE_2 | GrpE_dim + b3168_m_DnaKJ_complex + H2O → DnaJ_dim_inact + InfB_DnaK_GrpE_complex + ADP C10H12N5O10P2 + H+ + Phosphate | several | - | - | -
b3168_fold_KJE_3 | InfB_DnaK_GrpE_complex + ATP C10H12N5O13P3 → DnaK_mono.ATP_inact + GrpE_dim_inact + InfB_mono | several | - | - | -
b3168_mRNA_degr1 | Orn_dim + 668 ATP C10H12N5O13P3 + b3168_mRNA_2 + degradosome + 668 H2O ⇌ 668 ADP C10H12N5O10P2 + b3168_mRNA_2_degr + 668 H+ + 668 Phosphate | several | - | - | -
b3168_mRNA_degr2 | b3168_mRNA_2_degr + 2672 H2O → Orn_dim_inact + 730 AMP C10H12N5O7P + 647 CMP C9H12N3O8P + degradosome_inact + 781 GMP C10H12N5O8P + 2672 H+ + 515 UMP C9H11N2O9P | several | - | - | -
b3169_CONV2 | b3169_mRNA_2 → b3169_mRNA_1 | several | - | - | -
b3169_mRNA_degr1 | Orn_dim + 372 ATP C10H12N5O13P3 + b3169_mRNA_2 + degradosome + 372 H2O ⇌ 372 ADP C10H12N5O10P2 + b3169_mRNA_2_degr + 372 H+ + 372 Phosphate | several | - | - | -
b3169_mRNA_degr2 | b3169_mRNA_2_degr + 1487 H2O → Orn_dim_inact + 387 AMP C10H12N5O7P + 352 CMP C9H12N3O8P + degradosome_inact + 433 GMP C10H12N5O8P + 1487 H+ + 316 UMP C9H11N2O9P | several | - | - | -
b3170_CONV2 | b3170_mRNA_2 → b3170_mRNA_1 | several | - | - | -
b3170_mRNA_degr1 | Orn_dim + 113 ATP C10H12N5O13P3 + b3170_mRNA_2 + degradosome + 113 H2O ⇌ 113 ADP C10H12N5O10P2 + b3170_mRNA_2_degr + 113 H+ + 113 Phosphate | several | - | - | -
b3170_mRNA_degr2 | b3170_mRNA_2_degr + 452 H2O → Orn_dim_inact + 114 AMP C10H12N5O7P + 101 CMP C9H12N3O8P + degradosome_inact + 119 GMP C10H12N5O8P + 452 H+ + 119 UMP C9H11N2O9P | several | - | - | -
b3172_mRNA_degr1 | Orn_dim + 336 ATP C10H12N5O13P3 + b3172_mRNA_2 + degradosome + 336 H2O ⇌ 336 ADP C10H12N5O10P2 + b3172_mRNA_2_degr + 336 H+ + 336 Phosphate | several | - | - | -
b3172_mRNA_degr2 | b3172_mRNA_2_degr + 1343 H2O → Orn_dim_inact + 333 AMP C10H12N5O7P + ATP C10H12N5O13P3 + 337 CMP C9H12N3O8P + degradosome_inact + 370 GMP C10H12N5O8P + 1343 H+ + 303 UMP C9H11N2O9P | several | - | - | -
b3178_CONV2 | b3178_mRNA_2 → b3178_mRNA_1 | several | - | - | -
b3178_mRNA_degr1 | Orn_dim + 483 ATP C10H12N5O13P3 + b3178_mRNA_2 + degradosome + 483 H2O ⇌ 483 ADP C10H12N5O10P2 + b3178_mRNA_2_degr + 483 H+ + 483 Phosphate | several | - | - | -
b3178_mRNA_degr2 | b3178_mRNA_2_degr + 1934 H2O → Orn_dim_inact + 462 AMP C10H12N5O7P + 476 CMP C9H12N3O8P + degradosome_inact + 561 GMP C10H12N5O8P + 1934 H+ + 436 UMP C9H11N2O9P | several | - | - | -
b3179_CONV2 | b3179_mRNA_2 → b3179_mRNA_1 | several | - | - | -
b3179_mRNA_degr1 | Orn_dim + 157 ATP C10H12N5O13P3 + b3179_mRNA_2 + degradosome + 157 H2O ⇌ 157 ADP C10H12N5O10P2 + b3179_mRNA_2_degr + 157 H+ + 157 Phosphate | several | - | - | -
b3179_mRNA_degr2 | b3179_mRNA_2_degr + 629 H2O → Orn_dim_inact + 150 AMP C10H12N5O7P + ATP C10H12N5O13P3 + 137 CMP C9H12N3O8P + degradosome_inact + 181 GMP C10H12N5O8P + 629 H+ + 161 UMP C9H11N2O9P | several | - | - | -
b3181_CONV2 | b3181_mRNA_2 → b3181_mRNA_1 | several | - | - | -
b3181_fold_KJE_2 | GrpE_dim + b3181_m_DnaKJ_complex + H2O → DnaJ_dim_inact + GreA_DnaK_GrpE_complex + ADP C10H12N5O10P2 + H+ + Phosphate | several | - | - | -
b3181_fold_KJE_3 | GreA_DnaK_GrpE_complex + ATP C10H12N5O13P3 → DnaK_mono.ATP_inact + GreA_mono + GrpE_dim_inact | several | - | - | -
b3181_mRNA_degr1 | Orn_dim + 119 ATP C10H12N5O13P3 + b3181_mRNA_2 + degradosome + 119 H2O ⇌ 119 ADP C10H12N5O10P2 + b3181_mRNA_2_degr + 119 H+ + 119 Phosphate | several | - | - | -
b3181_mRNA_degr2 | b3181_mRNA_2_degr + 476 H2O → Orn_dim_inact + 135 AMP C10H12N5O7P + ATP C10H12N5O13P3 + 104 CMP C9H12N3O8P + degradosome_inact + 127 GMP C10H12N5O8P + 476 H+ + 110 UMP C9H11N2O9P | several | - | - | -
b3185_CONV2 | b3185_mRNA_2 → b3185_mRNA_1 | several | - | - | -
b3185_mRNA_degr1 | Orn_dim + 64 ATP C10H12N5O13P3 + b3185_mRNA_2 + degradosome + 64 H2O ⇌ 64 ADP C10H12N5O10P2 + b3185_mRNA_2_degr + 64 H+ + 64 Phosphate | several | - | - | -
b3185_mRNA_degr2 | b3185_mRNA_2_degr + 257 H2O → Orn_dim_inact + 72 AMP C10H12N5O7P + 60 CMP C9H12N3O8P + degradosome_inact + 69 GMP C10H12N5O8P + 257 H+ + 57 UMP C9H11N2O9P | several | - | - | -
b3186_CONV2 | b3186_mRNA_2 → b3186_mRNA_1 | several | - | - | -
b3186_mRNA_degr1 | Orn_dim + 78 ATP C10H12N5O13P3 + b3186_mRNA_2 + degradosome + 78 H2O ⇌ 78 ADP C10H12N5O10P2 + b3186_mRNA_2_degr + 78 H+ + 78 Phosphate | several | - | - | -
b3186_mRNA_degr2 | b3186_mRNA_2_degr + 311 H2O → Orn_dim_inact + 85 AMP C10H12N5O7P + ATP C10H12N5O13P3 + 64 CMP C9H12N3O8P + degradosome_inact + 87 GMP C10H12N5O8P + 311 H+ + 75 UMP C9H11N2O9P | several | - | - | -
b3201_CONV2 | b3201_mRNA_2 → b3201_mRNA_1 | several | - | - | -
b3201_mRNA_degr1 | Orn_dim + 181 ATP C10H12N5O13P3 + b3201_mRNA_2 + degradosome + 181 H2O ⇌ 181 ADP C10H12N5O10P2 + b3201_mRNA_2_degr + 181 H+ + 181 Phosphate | several | - | - | -
b3201_mRNA_degr2 | b3201_mRNA_2_degr + 725 H2O → Orn_dim_inact + 169 AMP C10H12N5O7P + ATP C10H12N5O13P3 + 195 CMP C9H12N3O8P + degradosome_inact + 200 GMP C10H12N5O8P + 725 H+ + 161 UMP C9H11N2O9P | several | - | - | -
b3202_CONV2 | b3202_mRNA_2 → b3202_mRNA_1 | several | - | - | -
b3202_mRNA_degr1 | Orn_dim + 358 ATP C10H12N5O13P3 + b3202_mRNA_2 + degradosome + 358 H2O ⇌ 358 ADP C10H12N5O10P2 + b3202_mRNA_2_degr + 358 H+ + 358 Phosphate | several | - | - | -
b3202_mRNA_degr2 | b3202_mRNA_2_degr + 1433 H2O → Orn_dim_inact + 376 AMP C10H12N5O7P + ATP C10H12N5O13P3 + 382 CMP C9H12N3O8P + degradosome_inact + 376 GMP C10H12N5O8P + 1433 H+ + 299 UMP C9H11N2O9P | several | - | - | -
b3203_CONV2 | b3203_mRNA_2 → b3203_mRNA_1 | several | - | - | -
b3203_mRNA_degr1 | Orn_dim + 72 ATP C10H12N5O13P3 + b3203_mRNA_2 + degradosome + 72 H2O ⇌ 72 ADP C10H12N5O10P2 + b3203_mRNA_2_degr + 72 H+ + 72 Phosphate | several | - | - | -
b3203_mRNA_degr2 | b3203_mRNA_2_degr + 287 H2O → Orn_dim_inact + 96 AMP C10H12N5O7P + 66 CMP C9H12N3O8P + degradosome_inact + 63 GMP C10H12N5O8P + 287 H+ + 63 UMP C9H11N2O9P | several | - | - | -
b3204_CONV2 | b3204_mRNA_2 → b3204_mRNA_1 | several | - | - | -
b3204_mRNA_degr1 | Orn_dim + 123 ATP C10H12N5O13P3 + b3204_mRNA_2 + degradosome + 123 H2O ⇌ 123 ADP C10H12N5O10P2 + b3204_mRNA_2_degr + 123 H+ + 123 Phosphate | several | - | - | -
b3204_mRNA_degr2 | b3204_mRNA_2_degr + 491 H2O → Orn_dim_inact + 131 AMP C10H12N5O7P + 130 CMP C9H12N3O8P + degradosome_inact + 127 GMP C10H12N5O8P + 491 H+ + 104 UMP C9H11N2O9P | several | - | - | -
b3205_CONV2 | b3205_mRNA_2 → b3205_mRNA_1 | several | - | - | -
b3205_mRNA_degr1 | Orn_dim + 213 ATP C10H12N5O13P3 + b3205_mRNA_2 + degradosome + 213 H2O ⇌ 213 ADP C10H12N5O10P2 + b3205_mRNA_2_degr + 213 H+ + 213 Phosphate | several | - | - | -
b3205_mRNA_degr2 | b3205_mRNA_2_degr + 854 H2O → Orn_dim_inact + 198 AMP C10H12N5O7P + 233 CMP C9H12N3O8P + degradosome_inact + 213 GMP C10H12N5O8P + 854 H+ + 211 UMP C9H11N2O9P | several | - | - | -
b3206_CONV2 | b3206_mRNA_2 → b3206_mRNA_1 | several | - | - | -
b3206_mRNA_degr1 | Orn_dim + 67 ATP C10H12N5O13P3 + b3206_mRNA_2 + degradosome + 67 H2O ⇌ 67 ADP C10H12N5O10P2 + b3206_mRNA_2_degr + 67 H+ + 67 Phosphate | several | - | - | -
b3206_mRNA_degr2 | b3206_mRNA_2_degr + 268 H2O → Orn_dim_inact + 72 AMP C10H12N5O7P + 59 CMP C9H12N3O8P + degradosome_inact + 74 GMP C10H12N5O8P + 268 H+ + 64 UMP C9H11N2O9P | several | - | - | -
b3212_fold_KJE_2 | GrpE_dim + b3212_m_DnaKJ_complex + H2O → DnaJ_dim_inact + GltB_DnaK_GrpE_complex + ADP C10H12N5O10P2 + H+ + Phosphate | several | - | - | -
b3212_fold_KJE_3 | GltB_DnaK_GrpE_complex + ATP C10H12N5O13P3 → DnaK_mono.ATP_inact + GltB_mono + GrpE_dim_inact | several | - | - | -
GltB_GltD_cplx_FORM | 1000 GltB_mono + 1000 GltD_mono ⇌ 1000 GltB_GltD_cplx | several | - | - | -
b3212_mRNA_degr1 | Orn_dim + 1138 ATP C10H12N5O13P3 + b3212_mRNA_2 + degradosome + 1138 H2O ⇌ 1138 ADP C10H12N5O10P2 + b3212_mRNA_2_degr + 1138 H+ + 1138 Phosphate | several | - | - | -
b3212_mRNA_degr2 | b3212_mRNA_2_degr + 4553 H2O → Orn_dim_inact + 1009 AMP C10H12N5O7P + ATP C10H12N5O13P3 + 1301 CMP C9H12N3O8P + degradosome_inact + 1297 GMP C10H12N5O8P + 4553 H+ + 946 UMP C9H11N2O9P | several | - | - | -
b3213_mRNA_degr1 | Orn_dim + 354 ATP C10H12N5O13P3 + b3213_mRNA_2 + degradosome + 354 H2O ⇌ 354 ADP C10H12N5O10P2 + b3213_mRNA_2_degr + 354 H+ + 354 Phosphate | several | - | - | -
b3213_mRNA_degr2 | b3213_mRNA_2_degr + 1418 H2O → Orn_dim_inact + 337 AMP C10H12N5O7P + 365 CMP C9H12N3O8P + degradosome_inact + 432 GMP C10H12N5O8P + 1418 H+ + 285 UMP C9H11N2O9P | several | - | - | -
b3214_mRNA_degr1 | Orn_dim + 191 ATP C10H12N5O13P3 + b3214_mRNA_2 + degradosome + 191 H2O ⇌ 191 ADP C10H12N5O10P2 + b3214_mRNA_2_degr + 191 H+ + 191 Phosphate | several | - | - | -
b3214_mRNA_degr2 | b3214_mRNA_2_degr + 764 H2O → Orn_dim_inact + 223 AMP C10H12N5O7P + 178 CMP C9H12N3O8P + degradosome_inact + 169 GMP C10H12N5O8P + 764 H+ + 195 UMP C9H11N2O9P | several | - | - | -
b3230_CONV2 | b3230_mRNA_2 → b3230_mRNA_1 | several | - | - | -
b3230_mRNA_degr1 | Orn_dim + 98 ATP C10H12N5O13P3 + b3230_mRNA_2 + degradosome + 98 H2O ⇌ 98 ADP C10H12N5O10P2 + b3230_mRNA_2_degr + 98 H+ + 98 Phosphate | several | - | - | -
b3230_mRNA_degr2 | b3230_mRNA_2_degr + 392 H2O → Orn_dim_inact + 93 AMP C10H12N5O7P + 102 CMP C9H12N3O8P + degradosome_inact + 104 GMP C10H12N5O8P + 392 H+ + 94 UMP C9H11N2O9P | several | - | - | -
b3231_CONV2 | b3231_mRNA_2 → b3231_mRNA_1 | several | - | - | -
b3231_mRNA_degr1 | Orn_dim + 107 ATP C10H12N5O13P3 + b3231_mRNA_2 + degradosome + 107 H2O ⇌ 107 ADP C10H12N5O10P2 + b3231_mRNA_2_degr + 107 H+ + 107 Phosphate | several | - | - | -
b3231_mRNA_degr2 | b3231_mRNA_2_degr + 428 H2O → Orn_dim_inact + 120 AMP C10H12N5O7P + ATP C10H12N5O13P3 + 110 CMP C9H12N3O8P + degradosome_inact + 107 GMP C10H12N5O8P + 428 H+ + 91 UMP C9H11N2O9P | several | - | - | -
b3236_mRNA_degr1 | Orn_dim + 234 ATP C10H12N5O13P3 + b3236_mRNA_2 + degradosome + 234 H2O ⇌ 234 ADP C10H12N5O10P2 + b3236_mRNA_2_degr + 234 H+ + 234 Phosphate | several | - | - | -
b3236_mRNA_degr2 | b3236_mRNA_2_degr + 938 H2O → Orn_dim_inact + 218 AMP C10H12N5O7P + ATP C10H12N5O13P3 + 228 CMP C9H12N3O8P + degradosome_inact + 263 GMP C10H12N5O8P + 938 H+ + 229 UMP C9H11N2O9P | several | - | - | -
b3247_CONV2 | b3247_mRNA_2 → b3247_mRNA_1 | several | - | - | -
b3247_mRNA_degr1 | Orn_dim + 364 ATP C10H12N5O13P3 + b3247_mRNA_2 + degradosome + 364 H2O ⇌ 364 ADP C10H12N5O10P2 + b3247_mRNA_2_degr + 364 H+ + 364 Phosphate | several | - | - | -
b3247_mRNA_degr2 | b3247_mRNA_2_degr + 1458 H2O → Orn_dim_inact + 365 AMP C10H12N5O7P + 347 CMP C9H12N3O8P + degradosome_inact + 413 GMP C10H12N5O8P + 1458 H+ + 334 UMP C9H11N2O9P | several | - | - | -
b3248_CONV2 | b3248_mRNA_2 → b3248_mRNA_1 | several | - | - | -
b3248_mRNA_degr1 | Orn_dim + 148 ATP C10H12N5O13P3 + b3248_mRNA_2 + degradosome + 148 H2O ⇌ 148 ADP C10H12N5O10P2 + b3248_mRNA_2_degr + 148 H+ + 148 Phosphate | several | - | - | -
b3248_mRNA_degr2 | b3248_mRNA_2_degr + 593 H2O → Orn_dim_inact + 141 AMP C10H12N5O7P + 133 CMP C9H12N3O8P + degradosome_inact + 186 GMP C10H12N5O8P + 593 H+ + 134 UMP C9H11N2O9P | several | - | - | -
b3249_CONV2 | b3249_mRNA_2 → b3249_mRNA_1 | several | - | - | -
b3249_mRNA_degr1 | Orn_dim + 122 ATP C10H12N5O13P3 + b3249_mRNA_2 + degradosome + 122 H2O ⇌ 122 ADP C10H12N5O10P2 + b3249_mRNA_2_degr + 122 H+ + 122 Phosphate | several | - | - | -
b3249_mRNA_degr2 | b3249_mRNA_2_degr + 487 H2O → Orn_dim_inact + 85 AMP C10H12N5O7P + 109 CMP C9H12N3O8P + degradosome_inact + 141 GMP C10H12N5O8P + 487 H+ + 153 UMP C9H11N2O9P | several | - | - | -
b3250_CONV2 | b3250_mRNA_2 → b3250_mRNA_1 | several | - | - | -
b3250_mRNA_degr1 | Orn_dim + 276 ATP C10H12N5O13P3 + b3250_mRNA_2 + degradosome + 276 H2O ⇌ 276 ADP C10H12N5O10P2 + b3250_mRNA_2_degr + 276 H+ + 276 Phosphate | several | - | - | -
b3250_mRNA_degr2 | b3250_mRNA_2_degr + 1103 H2O → Orn_dim_inact + 227 AMP C10H12N5O7P + 290 CMP C9H12N3O8P + degradosome_inact + 328 GMP C10H12N5O8P + 1103 H+ + 259 UMP C9H11N2O9P | several | - | - | -
b3251_CONV2 | b3251_mRNA_2 → b3251_mRNA_1 | several | - | - | -
b3251_fold_KJE_2 | GrpE_dim + b3251_m_DnaKJ_complex + H2O → DnaJ_dim_inact + MreB_DnaK_GrpE_complex + ADP C10H12N5O10P2 + H+ + Phosphate | several | - | - | -
b3251_fold_KJE_3 | MreB_DnaK_GrpE_complex + ATP C10H12N5O13P3 → DnaK_mono.ATP_inact + GrpE_dim_inact + MreB_mono | several | - | - | -
b3251_mRNA_degr1 | Orn_dim + 261 ATP C10H12N5O13P3 + b3251_mRNA_2 + degradosome + 261 H2O ⇌ 261 ADP C10H12N5O10P2 + b3251_mRNA_2_degr + 261 H+ + 261 Phosphate | several | - | - | -
b3251_mRNA_degr2 | b3251_mRNA_2_degr + 1043 H2O → Orn_dim_inact + 222 AMP C10H12N5O7P + ATP C10H12N5O13P3 + 264 CMP C9H12N3O8P + degradosome_inact + 303 GMP C10H12N5O8P + 1043 H+ + 254 UMP C9H11N2O9P | several | - | - | -
b3257_CONV2 | b3257_mRNA_2 → b3257_mRNA_1 | several | - | - | -
b3257_mRNA_degr1 | Orn_dim + 60 ATP C10H12N5O13P3 + b3257_mRNA_2 + degradosome + 60 H2O ⇌ 60 ADP C10H12N5O10P2 + b3257_mRNA_2_degr + 60 H+ + 60 Phosphate | several | - | - | -
b3257_mRNA_degr2 | b3257_mRNA_2_degr + 242 H2O → Orn_dim_inact + 37 AMP C10H12N5O7P + ATP C10H12N5O13P3 + 59 CMP C9H12N3O8P + degradosome_inact + 73 GMP C10H12N5O8P + 242 H+ + 73 UMP C9H11N2O9P | several | - | - | -
b3258_CONV2 | b3258_mRNA_2 → b3258_mRNA_1 | several | - | - | -
b3258_mRNA_degr1 | Orn_dim + 360 ATP C10H12N5O13P3 + b3258_mRNA_2 + degradosome + 360 H2O ⇌ 360 ADP C10H12N5O10P2 + b3258_mRNA_2_degr + 360 H+ + 360 Phosphate | several | - | - | -
b3258_mRNA_degr2 | b3258_mRNA_2_degr + 1440 H2O → Orn_dim_inact + 261 AMP C10H12N5O7P + 369 CMP C9H12N3O8P + degradosome_inact + 415 GMP C10H12N5O8P + 1440 H+ + 396 UMP C9H11N2O9P | several | - | - | -
b3259_CONV2 | b3259_mRNA_2 → b3259_mRNA_1 | several | - | - | -
b3259_mRNA_degr1 | Orn_dim + 220 ATP C10H12N5O13P3 + b3259_mRNA_2 + degradosome + 220 H2O ⇌ 220 ADP C10H12N5O10P2 + b3259_mRNA_2_degr + 220 H+ + 220 Phosphate | several | - | - | -
b3259_mRNA_degr2 | b3259_mRNA_2_degr + 881 H2O → Orn_dim_inact + 208 AMP C10H12N5O7P + 225 CMP C9H12N3O8P + degradosome_inact + 254 GMP C10H12N5O8P + 881 H+ + 195 UMP C9H11N2O9P | several | - | - | -
b3260_CONV2 | b3260_mRNA_2 → b3260_mRNA_1 | several | - | - | -
b3260_mRNA_degr1 | Orn_dim + 241 ATP C10H12N5O13P3 + b3260_mRNA_2 + degradosome + 241 H2O ⇌ 241 ADP C10H12N5O10P2 + b3260_mRNA_2_degr + 241 H+ + 241 Phosphate | several | - | - | -
b3260_mRNA_degr2 | b3260_mRNA_2_degr + 965 H2O → Orn_dim_inact + 238 AMP C10H12N5O7P + ATP C10H12N5O13P3 + 240 CMP C9H12N3O8P + degradosome_inact + 265 GMP C10H12N5O8P + 965 H+ + 222 UMP C9H11N2O9P | several | - | - | -
b3261_CONV2 | b3261_mRNA_2 → b3261_mRNA_1 | several | - | - | -
b3261_mRNA_degr1 | Orn_dim + 74 ATP C10H12N5O13P3 + b3261_mRNA_2 + degradosome + 74 H2O ⇌ 74 ADP C10H12N5O10P2 + b3261_mRNA_2_degr + 74 H+ + 74 Phosphate | several | - | - | -
b3261_mRNA_degr2 | b3261_mRNA_2_degr + 296 H2O → Orn_dim_inact + 88 AMP C10H12N5O7P + 69 CMP C9H12N3O8P + degradosome_inact + 71 GMP C10H12N5O8P + 296 H+ + 69 UMP C9H11N2O9P | several | - | - | -
b3280_CONV2 | b3280_mRNA_2 → b3280_mRNA_1 | several | - | - | -
b3280_mRNA_degr1 | Orn_dim + 63 ATP C10H12N5O13P3 + b3280_mRNA_2 + degradosome + 63 H2O ⇌ 63 ADP C10H12N5O10P2 + b3280_mRNA_2_degr + 63 H+ + 63 Phosphate | several | - | - | -
b3280_mRNA_degr2 | b3280_mRNA_2_degr + 253 H2O → Orn_dim_inact + 70 AMP C10H12N5O7P + 50 CMP C9H12N3O8P + degradosome_inact + 75 GMP C10H12N5O8P + 253 H+ + 59 UMP C9H11N2O9P | several | - | - | -
b3281_CONV2 | b3281_mRNA_2 → b3281_mRNA_1 | several | - | - | -
b3281_mRNA_degr1 | Orn_dim + 204 ATP C10H12N5O13P3 + b3281_mRNA_2 + degradosome + 204 H2O ⇌ 204 ADP C10H12N5O10P2 + b3281_mRNA_2_degr + 204 H+ + 204 Phosphate | several | - | - | -
b3281_mRNA_degr2 | b3281_mRNA_2_degr + 818 H2O → Orn_dim_inact + 188 AMP C10H12N5O7P + 183 CMP C9H12N3O8P + degradosome_inact + 218 GMP C10H12N5O8P + 818 H+ + 230 UMP C9H11N2O9P | several | - | - | -
b3282_CONV2 | b3282_mRNA_2 → b3282_mRNA_1 | several | - | - | -
b3282_mRNA_degr1 | Orn_dim + 143 ATP C10H12N5O13P3 + b3282_mRNA_2 + degradosome + 143 H2O ⇌ 143 ADP C10H12N5O10P2 + b3282_mRNA_2_degr + 143 H+ + 143 Phosphate | several | - | - | -
b3282_mRNA_degr2 | b3282_mRNA_2_degr + 572 H2O → Orn_dim_inact + 126 AMP C10H12N5O7P + 140 CMP C9H12N3O8P + degradosome_inact + 159 GMP C10H12N5O8P + 572 H+ + 148 UMP C9H11N2O9P | several | - | - | -
b3283_CONV2 | b3283_mRNA_2 → b3283_mRNA_1 | several | - | - | -
b3283_mRNA_degr1 | Orn_dim + 135 ATP C10H12N5O13P3 + b3283_mRNA_2 + degradosome + 135 H2O ⇌ 135 ADP C10H12N5O10P2 + b3283_mRNA_2_degr + 135 H+ + 135 Phosphate | several | - | - | -
b3283_mRNA_degr2 | b3283_mRNA_2_degr + 542 H2O → Orn_dim_inact + 137 AMP C10H12N5O7P + ATP C10H12N5O13P3 + 134 CMP C9H12N3O8P + degradosome_inact + 136 GMP C10H12N5O8P + 542 H+ + 135 UMP C9H11N2O9P | several | - | - | -
b3287_CONV2 | b3287_mRNA_2 → b3287_mRNA_1 | several | - | - | -
b3287_mRNA_degr1 | Orn_dim + 127 ATP C10H12N5O13P3 + b3287_mRNA_2 + degradosome + 127 H2O ⇌ 127 ADP C10H12N5O10P2 + b3287_mRNA_2_degr + 127 H+ + 127 Phosphate | several | - | - | -
b3287_mRNA_degr2 | b3287_mRNA_2_degr + 509 H2O → Orn_dim_inact + 148 AMP C10H12N5O7P + ATP C10H12N5O13P3 + 105 CMP C9H12N3O8P + degradosome_inact + 131 GMP C10H12N5O8P + 509 H+ + 125 UMP C9H11N2O9P | several | - | - | -
b3288_CONV2 | b3288_mRNA_2 → b3288_mRNA_1 | several | - | - | -
b3288_mRNA_degr1 | Orn_dim + 237 ATP C10H12N5O13P3 + b3288_mRNA_2 + degradosome + 237 H2O ⇌ 237 ADP C10H12N5O10P2 + b3288_mRNA_2_degr + 237 H+ + 237 Phosphate | several | - | - | -
b3288_mRNA_degr2 | b3288_mRNA_2_degr + 947 H2O → Orn_dim_inact + 229 AMP C10H12N5O7P + 245 CMP C9H12N3O8P + degradosome_inact + 256 GMP C10H12N5O8P + 947 H+ + 218 UMP C9H11N2O9P | several | - | - | -
b3289_CONV2 | b3289_mRNA_2 → b3289_mRNA_1 | several | - | - | -
b3289_mRNA_degr1 | Orn_dim + 322 ATP C10H12N5O13P3 + b3289_mRNA_2 + degradosome + 322 H2O ⇌ 322 ADP C10H12N5O10P2 + b3289_mRNA_2_degr + 322 H+ + 322 Phosphate | several | - | - | -
b3289_mRNA_degr2 | b3289_mRNA_2_degr + 1289 H2O → Orn_dim_inact + 332 AMP C10H12N5O7P + ATP C10H12N5O13P3 + 317 CMP C9H12N3O8P + degradosome_inact + 324 GMP C10H12N5O8P + 1289 H+ + 316 UMP C9H11N2O9P | several | - | - | -
b3294_CONV2 | b3294_mRNA_2 → b3294_mRNA_1 | several | - | - | -
b3294_mRNA_degr1 | Orn_dim + 96 ATP C10H12N5O13P3 + b3294_mRNA_2 + degradosome + 96 H2O ⇌ 96 ADP C10H12N5O10P2 + b3294_mRNA_2_degr + 96 H+ + 96 Phosphate | several | - | - | -
b3294_mRNA_degr2 | b3294_mRNA_2_degr + 383 H2O → Orn_dim_inact + 90 AMP C10H12N5O7P + 99 CMP C9H12N3O8P + degradosome_inact + 107 GMP C10H12N5O8P + 383 H+ + 88 UMP C9H11N2O9P | several | - | - | -
b3295_CONV2 | b3295_mRNA_2 → b3295_mRNA_1 | several | - | - | -
b3295_fold_KJE_2 | GrpE_dim + b3295_m_DnaKJ_complex + H2O → DnaJ_dim_inact + RpoA_DnaK_GrpE_complex + ADP C10H12N5O10P2 + H+ + Phosphate | several | - | - | -
b3295_fold_KJE_3 | RpoA_DnaK_GrpE_complex + ATP C10H12N5O13P3 → DnaK_mono.ATP_inact + GrpE_dim_inact + RpoA_mono | several | - | - | -
b3295_mRNA_degr1 | Orn_dim + 247 ATP C10H12N5O13P3 + b3295_mRNA_2 + degradosome + 247 H2O ⇌ 247 ADP C10H12N5O10P2 + b3295_mRNA_2_degr + 247 H+ + 247 Phosphate | several | - | - | -
b3295_mRNA_degr2 | b3295_mRNA_2_degr + 989 H2O → Orn_dim_inact + 244 AMP C10H12N5O7P + 246 CMP C9H12N3O8P + degradosome_inact + 271 GMP C10H12N5O8P + 989 H+ + 229 UMP C9H11N2O9P | several | - | - | -
b3296_CONV2 | b3296_mRNA_2 → b3296_mRNA_1 | several | - | - | -
b3296_mRNA_degr1 | Orn_dim + 155 ATP C10H12N5O13P3 + b3296_mRNA_2 + degradosome + 155 H2O ⇌ 155 ADP C10H12N5O10P2 + b3296_mRNA_2_degr + 155 H+ + 155 Phosphate | several | - | - | -
b3296_mRNA_degr2 | b3296_mRNA_2_degr + 620 H2O → Orn_dim_inact + 158 AMP C10H12N5O7P + 139 CMP C9H12N3O8P + degradosome_inact + 176 GMP C10H12N5O8P + 620 H+ + 148 UMP C9H11N2O9P | several | - | - | -
b3297_CONV2 | b3297_mRNA_2 → b3297_mRNA_1 | several | - | - | -
b3297_mRNA_degr1 | Orn_dim + 97 ATP C10H12N5O13P3 + b3297_mRNA_2 + degradosome + 97 H2O ⇌ 97 ADP C10H12N5O10P2 + b3297_mRNA_2_degr + 97 H+ + 97 Phosphate | several | - | - | -
b3297_mRNA_degr2 | b3297_mRNA_2_degr + 389 H2O → Orn_dim_inact + 95 AMP C10H12N5O7P + 102 CMP C9H12N3O8P + degradosome_inact + 99 GMP C10H12N5O8P + 389 H+ + 94 UMP C9H11N2O9P | several | - | - | -
b3298_CONV2 | b3298_mRNA_2 → b3298_mRNA_1 | several | - | - | -
b3298_mRNA_degr1 | Orn_dim + 89 ATP C10H12N5O13P3 + b3298_mRNA_2 + degradosome + 89 H2O ⇌ 89 ADP C10H12N5O10P2 + b3298_mRNA_2_degr + 89 H+ + 89 Phosphate | several | - | - | -
b3298_mRNA_degr2 | b3298_mRNA_2_degr + 356 H2O → Orn_dim_inact + 88 AMP C10H12N5O7P + 89 CMP C9H12N3O8P + degradosome_inact + 95 GMP C10H12N5O8P + GTP C10H12N5O14P3 + 356 H+ + 84 UMP C9H11N2O9P | several | - | - | -
b3299_CONV2 | b3299_mRNA_2 → b3299_mRNA_1 | several | - | - | -
b3299_mRNA_degr1 | Orn_dim + 29 ATP C10H12N5O13P3 + b3299_mRNA_2 + degradosome + 29 H2O ⇌ 29 ADP C10H12N5O10P2 + b3299_mRNA_2_degr + 29 H+ + 29 Phosphate | several | - | - | -
b3299_mRNA_degr2 | b3299_mRNA_2_degr + 116 H2O → Orn_dim_inact + 33 AMP C10H12N5O7P + 25 CMP C9H12N3O8P + degradosome_inact + 31 GMP C10H12N5O8P + 116 H+ + 28 UMP C9H11N2O9P | several | - | - | -
b3300_CONV2 | b3300_mRNA_2 → b3300_mRNA_1 | several | - | - | -
b3300_mRNA_degr1 | Orn_dim + 333 ATP C10H12N5O13P3 + b3300_mRNA_2 + degradosome + 333 H2O ⇌ 333 ADP C10H12N5O10P2 + b3300_mRNA_2_degr + 333 H+ + 333 Phosphate | several | - | - | -
b3300_mRNA_degr2 | b3300_mRNA_2_degr + 1331 H2O → Orn_dim_inact + 286 AMP C10H12N5O7P + 312 CMP C9H12N3O8P + degradosome_inact + 350 GMP C10H12N5O8P + 1331 H+ + 384 UMP C9H11N2O9P | several | - | - | -
b3301_CONV2 | b3301_mRNA_2 → b3301_mRNA_1 | several | - | - | -
b3301_mRNA_degr1 | Orn_dim + 108 ATP C10H12N5O13P3 + b3301_mRNA_2 + degradosome + 108 H2O ⇌ 108 ADP C10H12N5O10P2 + b3301_mRNA_2_degr + 108 H+ + 108 Phosphate | several | - | - | -
b3301_mRNA_degr2 | b3301_mRNA_2_degr + 434 H2O → Orn_dim_inact + 97 AMP C10H12N5O7P + 102 CMP C9H12N3O8P + degradosome_inact + 131 GMP C10H12N5O8P + 434 H+ + 105 UMP C9H11N2O9P | several | - | - | -
b3302_CONV2 | b3302_mRNA_2 → b3302_mRNA_1 | several | - | - | -
b3302_mRNA_degr1 | Orn_dim + 45 ATP C10H12N5O13P3 + b3302_mRNA_2 + degradosome + 45 H2O ⇌ 45 ADP C10H12N5O10P2 + b3302_mRNA_2_degr + 45 H+ + 45 Phosphate | several | - | - | -
b3302_mRNA_degr2 | b3302_mRNA_2_degr + 179 H2O → Orn_dim_inact + 46 AMP C10H12N5O7P + 43 CMP C9H12N3O8P + degradosome_inact + 47 GMP C10H12N5O8P + 179 H+ + 44 UMP C9H11N2O9P | several | - | - | -
b3303_CONV2 | b3303_mRNA_2 → b3303_mRNA_1 | several | - | - | -
b3303_mRNA_degr1 | Orn_dim + 126 ATP C10H12N5O13P3 + b3303_mRNA_2 + degradosome + 126 H2O ⇌ 126 ADP C10H12N5O10P2 + b3303_mRNA_2_degr + 126 H+ + 126 Phosphate | several | - | - | -
b3303_mRNA_degr2 | b3303_mRNA_2_degr + 503 H2O → Orn_dim_inact + 130 AMP C10H12N5O7P + 117 CMP C9H12N3O8P + degradosome_inact + 136 GMP C10H12N5O8P + 503 H+ + 121 UMP C9H11N2O9P | several | - | - | -
b3304_CONV2 | b3304_mRNA_2 → b3304_mRNA_1 | several | - | - | -
b3304_mRNA_degr1 | Orn_dim + 88 ATP C10H12N5O13P3 + b3304_mRNA_2 + degradosome + 88 H2O ⇌ 88 ADP C10H12N5O10P2 + b3304_mRNA_2_degr + 88 H+ + 88 Phosphate | several | - | - | -
b3304_mRNA_degr2 | b3304_mRNA_2_degr + 353 H2O → Orn_dim_inact + 85 AMP C10H12N5O7P + 95 CMP C9H12N3O8P + degradosome_inact + 95 GMP C10H12N5O8P + 353 H+ + 79 UMP C9H11N2O9P | several | - | - | -